A KEGG organism pathway
Organism: Stutzerimonas chloritidismutans (Prokaryotes > Bacteria > other Gammaproteobacteria > Stutzerimonas)
The steps and any description are KEGG's general ones. This genome's genes are matched to them by orthology.
Only part of this genome's gene assignments is listed here. (part 3 of 7)

## Reaction sequence 21 (genes listed for only part of it)
6) Succinate <=> Fumarate. Quinone + Succinate <=> Hydroquinone + Fumarate (R02164, EC 1.3.5.1). Catalysed by succinate dehydrogenase flavoprotein subunit: sdhA (LLJ08_11950); succinate dehydrogenase cytochrome b subunit: sdhC (LLJ08_11960); succinate dehydrogenase membrane anchor subunit: sdhD (LLJ08_11955).
7) Fumarate <=> (S)-Malate. Reaction R01082.
8) (S)-Malate <=> Oxaloacetate. (S)-Malate + Quinone <=> Oxaloacetate + Hydroquinone (R00361, EC 1.1.5.4). Catalysed by malate dehydrogenase (quinone): mqo (LLJ08_15670).

## Reaction sequence 22 (genes listed for only part of it)
1) Phosphoenolpyruvate + D-Erythrose 4-phosphate <=> 2-Dehydro-3-deoxy-D-arabino-heptonate 7-phosphate. Phosphoenolpyruvate + D-Erythrose 4-phosphate + H2O <=> 2-Dehydro-3-deoxy-D-arabino-heptonate 7-phosphate + Orthophosphate (R01826, EC 2.5.1.54). Catalysed by 3-deoxy-7-phosphoheptulonate synthase: LLJ08_08030.
2) 2-Dehydro-3-deoxy-D-arabino-heptonate 7-phosphate <=> 3-Dehydroquinate. 2-Dehydro-3-deoxy-D-arabino-heptonate 7-phosphate <=> 3-Dehydroquinate + Orthophosphate (R03083, EC 4.2.3.4). Catalysed by 3-dehydroquinate synthase: aroB (LLJ08_17820).
3) 3-Dehydroquinate <=> 3-Dehydroshikimate. 3-Dehydroquinate <=> 3-Dehydroshikimate + H2O (R03084, EC 4.2.1.10). Catalysed by 3-dehydroquinate dehydratase II: aroQ (LLJ08_04220).
4) 3-Dehydroshikimate <=> Shikimate. Shikimate + NADP+ <=> 3-Dehydroshikimate + NADPH + H+ (R02413, EC 1.1.1.25). Catalysed by shikimate dehydrogenase: aroE (LLJ08_00140).
5) Shikimate <=> Shikimate 3-phosphate. ATP + Shikimate <=> ADP + Shikimate 3-phosphate (R02412, EC 2.7.1.71). Catalysed by shikimate kinase: aroK (LLJ08_17825).
6) Shikimate 3-phosphate <=> 5-O-(1-Carboxyvinyl)-3-phosphoshikimate. Reaction R03460.
7) 5-O-(1-Carboxyvinyl)-3-phosphoshikimate <=> Chorismate. 5-O-(1-Carboxyvinyl)-3-phosphoshikimate <=> Chorismate + Orthophosphate (R01714, EC 4.2.3.5). Catalysed by chorismate synthase: aroC (LLJ08_08485).

## Reaction sequence 23
1) L-Glutamate <=> N-Acetyl-L-glutamate. Acetyl-CoA + L-Glutamate <=> CoA + N-Acetyl-L-glutamate (R00259, EC 2.3.1.1). Catalysed by glutamate N-acetyltransferase / amino-acid N-acetyltransferase: argJ (LLJ08_04785); amino-acid N-acetyltransferase: argA (LLJ08_19210).
2) N-Acetyl-L-glutamate <=> N-Acetyl-L-glutamate 5-phosphate. ATP + N-Acetyl-L-glutamate <=> ADP + N-Acetyl-L-glutamate 5-phosphate (R02649, EC 2.7.2.8). Catalysed by acetylglutamate kinase: argB (LLJ08_18285).
3) N-Acetyl-L-glutamate 5-phosphate <=> N-Acetyl-L-glutamate 5-semialdehyde. N-Acetyl-L-glutamate 5-semialdehyde + Orthophosphate + NADP+ <=> N-Acetyl-L-glutamate 5-phosphate + NADPH + H+ (R03443, EC 1.2.1.38). Catalysed by N-acetyl-gamma-glutamyl-phosphate reductase: argC (LLJ08_17445).
4) N-Acetyl-L-glutamate 5-semialdehyde <=> N-Acetylornithine. N-Acetylornithine + 2-Oxoglutarate <=> N-Acetyl-L-glutamate 5-semialdehyde + L-Glutamate (R02283, EC 2.6.1.11). Catalysed by acetylornithine/N-succinyldiaminopimelate aminotransferase: LLJ08_19315.
5) N-Acetylornithine <=> L-Ornithine. N-Acetylornithine + H2O <=> Acetate + L-Ornithine (R00669, EC 3.5.1.16). Catalysed by acetylornithine deacetylase: argE (LLJ08_19215). Alternatively: N-Acetylornithine + L-Glutamate <=> L-Ornithine + N-Acetyl-L-glutamate (R02282, EC 2.3.1.35). Catalysed by glutamate N-acetyltransferase / amino-acid N-acetyltransferase: argJ.

## Reaction sequence 24 (genes listed for only part of it)
1) AMP <=> IMP. Reaction R00181.
2) IMP <=> Inosine. IMP + H2O <=> Inosine + Orthophosphate (R01126, EC 3.1.3.5, 3.1.3.-). Catalysed by 5'/3'-nucleotidase: surE (LLJ08_13720); GMP/IMP 5'-nucleotidase: yrfG (LLJ08_19030).
3) From the substrate of step 1: AMP <=> Adenosine. AMP + H2O <=> Adenosine + Orthophosphate (R00183, EC 3.1.3.5). Catalysed by 5'/3'-nucleotidase: surE.
4) Adenosine <=> Inosine. Adenosine + H2O <=> Inosine + Ammonia (R01560, EC 3.5.4.4). Catalysed by purine-nucleoside/S-methyl-5'-thioadenosine phosphorylase / adenosine deaminase: pgeF.
5) Inosine <=> Hypoxanthine. Inosine + Orthophosphate <=> Hypoxanthine + alpha-D-Ribose 1-phosphate (R01863, EC 2.4.2.1). Catalysed by purine-nucleoside/S-methyl-5'-thioadenosine phosphorylase / adenosine deaminase: pgeF; purine/pyrimidine-nucleoside phosphorylase: LLJ08_11980.
6) Hypoxanthine <=> Xanthine. Hypoxanthine + NAD+ + H2O <=> Xanthine + NADH + H+ (R01768, EC 1.17.1.4). Catalysed by xanthine dehydrogenase YagR molybdenum-binding subunit: LLJ08_16540; xanthine dehydrogenase small subunit: xdhA (LLJ08_05180); xanthine dehydrogenase large subunit: xdhB (LLJ08_05175); xanthine dehydrogenase YagT iron-sulfur-binding subunit: LLJ08_16550.
7) Xanthine <=> Urate. Xanthine + NAD+ + H2O <=> Urate + NADH + H+ (R02103, EC 1.17.1.4). Catalysed by xanthine dehydrogenase YagR molybdenum-binding subunit: LLJ08_16540; xanthine dehydrogenase small subunit: xdhA; xanthine dehydrogenase large subunit: xdhB; xanthine dehydrogenase YagT iron-sulfur-binding subunit: LLJ08_16550.

## Reaction sequence 25 (genes listed for only part of it)
1) Chorismate <=> Anthranilate. Chorismate + Ammonia <=> Anthranilate + Pyruvate + H2O (R00985, EC 4.1.3.27). Catalysed by anthranilate synthase component I: trpE (LLJ08_17505). Alternatively: Chorismate + L-Glutamine <=> Anthranilate + Pyruvate + L-Glutamate (R00986, EC 4.1.3.27). Catalysed by anthranilate synthase component I: trpE.
2) Anthranilate <=> N-(5-Phospho-D-ribosyl)anthranilate. N-(5-Phospho-D-ribosyl)anthranilate + Diphosphate <=> Anthranilate + 5-Phospho-alpha-D-ribose 1-diphosphate (R01073, EC 2.4.2.18). Catalysed by anthranilate phosphoribosyltransferase: trpD (LLJ08_17495).
3) N-(5-Phospho-D-ribosyl)anthranilate <=> 1-(2-Carboxyphenylamino)-1-deoxy-D-ribulose 5-phosphate. Reaction R03509.
4) 1-(2-Carboxyphenylamino)-1-deoxy-D-ribulose 5-phosphate <=> Indoleglycerol phosphate. 1-(2-Carboxyphenylamino)-1-deoxy-D-ribulose 5-phosphate <=> Indoleglycerol phosphate + CO2 + H2O (R03508, EC 4.1.1.48). Catalysed by indole-3-glycerol phosphate synthase: trpC (LLJ08_17490).
5) Indoleglycerol phosphate <=> L-Tryptophan. L-Serine + Indoleglycerol phosphate <=> L-Tryptophan + D-Glyceraldehyde 3-phosphate + H2O (R02722, EC 4.2.1.20). Catalysed by tryptophan synthase alpha chain: trpA (LLJ08_00310); tryptophan synthase beta chain: trpB (LLJ08_00315), trpB (LLJ08_12635).

## Reaction sequence 26
1) IMP <=> Xanthosine 5'-phosphate. IMP + NAD+ + H2O <=> Xanthosine 5'-phosphate + NADH + H+ (R01130, EC 1.1.1.205). Catalysed by IMP dehydrogenase: guaB (LLJ08_05535).
2) Xanthosine 5'-phosphate <=> GMP. ATP + Xanthosine 5'-phosphate + Ammonia <=> AMP + Diphosphate + GMP (R01230, EC 6.3.5.2). Catalysed by GMP synthase (glutamine-hydrolysing): guaA (LLJ08_05540). Alternatively: ATP + Xanthosine 5'-phosphate + L-Glutamine + H2O <=> AMP + Diphosphate + GMP + L-Glutamate (R01231, EC 6.3.5.2). Catalysed by GMP synthase (glutamine-hydrolysing): guaA.
3) GMP <=> GDP. ATP + GMP <=> ADP + GDP (R00332, EC 2.7.4.8). Catalysed by guanylate kinase: gmk (LLJ08_18325).
4) GDP <=> GTP. ATP + GDP <=> ADP + GTP (R00330, EC 2.7.4.6). Catalysed by nucleoside-diphosphate kinase: ndk.

## Reaction sequence 27
1) UMP <=> UDP. ATP + UMP <=> ADP + UDP (R00158, EC 2.7.4.22). Catalysed by uridylate kinase: pyrH (LLJ08_13870).
2) UDP <=> UTP. ATP + UDP <=> ADP + UTP (R00156, EC 2.7.4.6). Catalysed by nucleoside-diphosphate kinase: ndk.
3) UTP <=> CTP. ATP + UTP + Ammonia <=> ADP + Orthophosphate + CTP (R00571, EC 6.3.4.2). Catalysed by CTP synthase: LLJ08_13790. Alternatively: ATP + UTP + L-Glutamine + H2O <=> ADP + Orthophosphate + CTP + L-Glutamate (R00573, EC 6.3.4.2). Catalysed by CTP synthase: LLJ08_13790.
4) CTP <=> CDP. ATP + CDP <=> ADP + CTP (R00570, EC 2.7.4.6). Catalysed by nucleoside-diphosphate kinase: ndk.

## Reaction sequence 28
1) L-Aspartate <=> 4-Phospho-L-aspartate. Reaction R00480 (LLJ08_19555), as in step 1 of reaction sequence 5.
2) 4-Phospho-L-aspartate <=> L-Aspartate 4-semialdehyde. Reaction R02291 (asd), as in step 2 of reaction sequence 5.
3) L-Aspartate 4-semialdehyde <=> L-2,4-Diaminobutanoate. L-Glutamate + L-Aspartate 4-semialdehyde <=> 2-Oxoglutarate + L-2,4-Diaminobutanoate (R06977, EC 2.6.1.76). Catalysed by diaminobutyrate-2-oxoglutarate transaminase: ectB (LLJ08_19540).
4) L-2,4-Diaminobutanoate <=> N(gamma)-Acetyldiaminobutyrate. L-2,4-Diaminobutanoate + Acetyl-CoA <=> N(gamma)-Acetyldiaminobutyrate + CoA (R06978, EC 2.3.1.178). Catalysed by L-2,4-diaminobutyric acid acetyltransferase: ectA (LLJ08_19535).
5) N(gamma)-Acetyldiaminobutyrate <=> Ectoine. N(gamma)-Acetyldiaminobutyrate <=> H2O + Ectoine (R06979, EC 4.2.1.108). Catalysed by L-ectoine synthase: LLJ08_19545.

## Reaction sequence 29
1) L-Aspartate <=> Iminoaspartate. L-Aspartate + Oxygen <=> Iminoaspartate + Hydrogen peroxide (R00481, EC 1.4.3.16). Catalysed by L-aspartate oxidase: nadB (LLJ08_15065).
2) Iminoaspartate <=> Quinolinate. Quinolinate + 2 H2O + Orthophosphate <=> Iminoaspartate + Glycerone phosphate (R04292, EC 2.5.1.72). Catalysed by quinolinate synthase: nadA (LLJ08_06705).
3) Quinolinate <=> Nicotinate D-ribonucleotide. Nicotinate D-ribonucleotide + Diphosphate + CO2 <=> Quinolinate + 5-Phospho-alpha-D-ribose 1-diphosphate (R03348, EC 2.4.2.19). Catalysed by nicotinate-nucleotide pyrophosphorylase (carboxylating): nadC (LLJ08_03155).
4) Nicotinate D-ribonucleotide <=> Deamino-NAD+. ATP + Nicotinate D-ribonucleotide <=> Diphosphate + Deamino-NAD+ (R03005, EC 2.7.7.18). Catalysed by nicotinate-nucleotide adenylyltransferase: nadD (LLJ08_02470).
5) Deamino-NAD+ <=> NAD+. ATP + Deamino-NAD+ + Ammonia <=> AMP + Diphosphate + NAD+ (R00189, EC 6.3.1.5). Catalysed by NAD+ synthase: nadE (LLJ08_12160).

## Reaction sequence 30
1) D-Fructose 6-phosphate + D-Glyceraldehyde 3-phosphate <=> D-Erythrose 4-phosphate + D-Xylulose 5-phosphate (R01067, EC 2.2.1.1). Catalysed by transketolase: tkt (LLJ08_01675).
2) D-Erythrose 4-phosphate + D-Fructose 6-phosphate <=> Sedoheptulose 7-phosphate + D-Glyceraldehyde 3-phosphate. Sedoheptulose 7-phosphate + D-Glyceraldehyde 3-phosphate <=> D-Erythrose 4-phosphate + D-Fructose 6-phosphate (R08575, EC 2.2.1.2). Catalysed by transaldolase: tal (LLJ08_12960).
3) Sedoheptulose 7-phosphate + D-Glyceraldehyde 3-phosphate <=> D-Ribose 5-phosphate + D-Xylulose 5-phosphate (R01641, EC 2.2.1.1). Catalysed by transketolase: tkt.
4) D-Xylulose 5-phosphate <=> D-Ribulose 5-phosphate. D-Ribulose 5-phosphate <=> D-Xylulose 5-phosphate (R01529, EC 5.1.3.1). Catalysed by ribulose-phosphate 3-epimerase: rpe (LLJ08_17515).
5) D-Ribulose 5-phosphate <=> D-Ribose 5-phosphate. D-Ribose 5-phosphate <=> D-Ribulose 5-phosphate (R01056, EC 5.3.1.6). Catalysed by ribose 5-phosphate isomerase A: rpiA (LLJ08_18590).

## Reaction sequence 31
1) Pimeloyl-[acyl-carrier protein] <=> 8-Amino-7-oxononanoate. Pimeloyl-[acyl-carrier protein] + L-Alanine <=> 8-Amino-7-oxononanoate + Acyl-carrier protein + CO2 (R10124, EC 2.3.1.47). Catalysed by 8-amino-7-oxononanoate synthase: bioF (LLJ08_02100).
2) New starting compound: Pimeloyl-CoA <=> 8-Amino-7-oxononanoate. Pimeloyl-CoA + L-Alanine <=> 8-Amino-7-oxononanoate + CoA + CO2 (R03210, EC 2.3.1.47). Catalysed by 8-amino-7-oxononanoate synthase: bioF.
3) 8-Amino-7-oxononanoate <=> 7,8-Diaminononanoate. S-Adenosyl-L-methionine + 8-Amino-7-oxononanoate <=> S-Adenosyl-4-methylthio-2-oxobutanoate + 7,8-Diaminononanoate (R03231, EC 2.6.1.62). Catalysed by adenosylmethionine---8-amino-7-oxononanoate aminotransferase: LLJ08_01565.
4) 7,8-Diaminononanoate <=> Dethiobiotin. ATP + 7,8-Diaminononanoate + CO2 <=> ADP + Orthophosphate + Dethiobiotin (R03182, EC 6.3.3.3). Catalysed by dethiobiotin synthetase: bioD (LLJ08_02115).
5) Dethiobiotin <=> Biotin. Dethiobiotin + Sulfur donor + 2 S-Adenosyl-L-methionine + 2 e- + 2 H+ <=> Biotin + 2 L-Methionine + 2 5'-Deoxyadenosine (R01078, EC 2.8.1.6). Catalysed by biotin synthase: bioB (LLJ08_02095).

## Reaction sequence 32 (genes listed for only part of it)
1) Nitrate <=> Nitrite. Nitrite + Acceptor + H2O <=> Nitrate + Reduced acceptor (R00798, EC 1.7.99.-). Catalysed by nitrate reductase / nitrite oxidoreductase, alpha subunit: LLJ08_16710; nitrate reductase / nitrite oxidoreductase, beta subunit: narH (LLJ08_16705); nitrate reductase gamma subunit: narI (LLJ08_16695); nitrate reductase (cytochrome): napA (LLJ08_14850).
* Alternative to step 1: Nitrate <=> Nitrite. 2 Ferrocytochrome + Nitrate <=> 2 Ferricytochrome + Nitrite + H2O (R03071, EC 1.9.6.1). Catalysed by nitrate reductase (cytochrome): napA.
2) Nitrite <=> Nitric oxide. Nitric oxide + H2O + Ferricytochrome c <=> Nitrite + Ferrocytochrome c + H+ (R00783, EC 1.7.2.1). Catalysed by nitrite reductase (NO-forming): nirK (LLJ08_10925). Alternatively: Nitric oxide + H2O + Oxidized azurin <=> Nitrite + Reduced azurin + H+ (R00785, EC 1.7.2.1). Catalysed by nitrite reductase (NO-forming): nirK.
3) Nitric oxide <=> Nitrous oxide. 2 Nitric oxide + 2 Ferrocytochrome c + 2 H+ <=> Nitrous oxide + 2 Ferricytochrome c + H2O (R00294, EC 1.7.2.5). Catalysed by nitric oxide reductase subunit C: LLJ08_10920.
4) Nitrous oxide <=> Nitrogen. Reaction R02804.

## Reaction sequence 33 (genes listed for only part of it)
1) UDP <=> dUDP. Reaction R02018 (LLJ08_13305, LLJ08_20210, LLJ08_13310), as in step 7 of reaction sequence 11.
2) dUDP <=> dUTP. Reaction R02331 (ndk), as in step 8 of reaction sequence 11.
3) dUTP <=> dUMP. dUTP + H2O <=> dUMP + Diphosphate (R02100, EC 3.6.1.23). Catalysed by dUTP diphosphatase: LLJ08_09185, dut (LLJ08_18275).
4) dUMP <=> dTMP. Reaction R02101 or R06613.
5) dTMP <=> dTDP. ATP + dTMP <=> ADP + dTDP (R02094, EC 2.7.4.9). Catalysed by dTMP kinase: tmk (LLJ08_07505).
6) dTDP <=> dTTP. ATP + dTDP <=> ADP + dTTP (R02093, EC 2.7.4.6). Catalysed by nucleoside-diphosphate kinase: ndk.

## Reaction sequence 34 (genes listed for only part of it)
1) 2-Oxoglutarate + Enzyme N6-(lipoyl)lysine => [Dihydrolipoyllysine-residue succinyltransferase] S-succinyldihydrolipoyllysine. 2-Oxoglutarate + Thiamin diphosphate <=> 3-Carboxy-1-hydroxypropyl-ThPP + CO2 (R00621, EC 1.2.4.2). Catalysed by 2-oxoglutarate dehydrogenase E1 component: LLJ08_11940. Then: 3-Carboxy-1-hydroxypropyl-ThPP + Enzyme N6-(lipoyl)lysine <=> [Dihydrolipoyllysine-residue succinyltransferase] S-succinyldihydrolipoyllysine + Thiamin diphosphate (R03316, EC 1.2.4.2). Catalysed by 2-oxoglutarate dehydrogenase E1 component: LLJ08_11940. Alternatively: 2-Oxoglutarate + Enzyme N6-(lipoyl)lysine <=> [Dihydrolipoyllysine-residue succinyltransferase] S-succinyldihydrolipoyllysine + CO2 (R01700, EC 1.2.4.2). Catalysed by 2-oxoglutarate dehydrogenase E1 component: LLJ08_11940.
2) [Dihydrolipoyllysine-residue succinyltransferase] S-succinyldihydrolipoyllysine => Succinyl-CoA + Enzyme N6-(dihydrolipoyl)lysine. Succinyl-CoA + Enzyme N6-(dihydrolipoyl)lysine <=> CoA + [Dihydrolipoyllysine-residue succinyltransferase] S-succinyldihydrolipoyllysine (R02570, EC 2.3.1.61). Catalysed by 2-oxoglutarate dehydrogenase E2 component (dihydrolipoamide succinyltransferase): odhB (LLJ08_11935).
3) Enzyme N6-(dihydrolipoyl)lysine <=> Enzyme N6-(lipoyl)lysine. Enzyme N6-(dihydrolipoyl)lysine + NAD+ <=> Enzyme N6-(lipoyl)lysine + NADH + H+ (R07618, EC 1.8.1.4). Catalysed by dihydrolipoyl dehydrogenase: lpdA (LLJ08_11930).
4) Succinyl-CoA <=> Succinate. ATP + Succinate + CoA <=> ADP + Orthophosphate + Succinyl-CoA (R00405, EC 6.2.1.5). Catalysed by succinyl-CoA synthetase alpha subunit: sucD (LLJ08_11920); succinyl-CoA synthetase beta subunit: sucC (LLJ08_11925).
5) Succinate <=> Fumarate. Reaction R02164 (sdhA, sdhC, sdhD), as in step 6 of reaction sequence 21.
6) Fumarate <=> (S)-Malate. Reaction R01082.
7) (S)-Malate <=> Oxaloacetate. Reaction R00361 (mqo), as in step 8 of reaction sequence 21.

## Reaction sequence 35
1) beta-D-Glucose 6-phosphate <=> D-Glucono-1,5-lactone 6-phosphate. beta-D-Glucose 6-phosphate + NADP+ <=> D-Glucono-1,5-lactone 6-phosphate + NADPH + H+ (R02736, EC 1.1.1.363, 1.1.1.49). Catalysed by glucose-6-phosphate 1-dehydrogenase: zwf (LLJ08_07260), zwf (LLJ08_09615), zwf (LLJ08_19530).
2) D-Glucono-1,5-lactone 6-phosphate <=> 6-Phospho-D-gluconate. D-Glucono-1,5-lactone 6-phosphate + H2O <=> 6-Phospho-D-gluconate (R02035, EC 3.1.1.31). Catalysed by 6-phosphogluconolactonase: pgl (LLJ08_07265), pgl (LLJ08_09620); 6-phosphogluconolactonase: LLJ08_19775.
3) 6-Phospho-D-gluconate <=> 2-Dehydro-3-deoxy-6-phospho-D-gluconate. 6-Phospho-D-gluconate <=> 2-Dehydro-3-deoxy-6-phospho-D-gluconate + H2O (R02036, EC 4.2.1.12). Catalysed by phosphogluconate dehydratase: edd (LLJ08_07245), edd (LLJ08_08430).
4) 2-Dehydro-3-deoxy-6-phospho-D-gluconate <=> D-Glyceraldehyde 3-phosphate + Pyruvate (R05605, EC 4.1.2.14). Catalysed by 2-dehydro-3-deoxyphosphogluconate aldolase / (4S)-4-hydroxy-2-oxoglutarate aldolase: LLJ08_07270, LLJ08_09625.

## Reaction sequence 36 (genes listed for only part of it)
1) Pantothenate <=> D-4'-Phosphopantothenate. Reaction R03018.
2) D-4'-Phosphopantothenate <=> (R)-4'-Phosphopantothenoyl-L-cysteine. CTP + D-4'-Phosphopantothenate + L-Cysteine <=> CMP + Diphosphate + (R)-4'-Phosphopantothenoyl-L-cysteine (R04231, EC 6.3.2.5). Catalysed by phosphopantothenoylcysteine decarboxylase / phosphopantothenate---cysteine ligase: coaBC (LLJ08_18270).
3) (R)-4'-Phosphopantothenoyl-L-cysteine <=> Pantetheine 4'-phosphate. (R)-4'-Phosphopantothenoyl-L-cysteine <=> Pantetheine 4'-phosphate + CO2 (R03269, EC 4.1.1.36). Catalysed by phosphopantothenoylcysteine decarboxylase / phosphopantothenate---cysteine ligase: coaBC.
4) Pantetheine 4'-phosphate <=> Dephospho-CoA. ATP + Pantetheine 4'-phosphate <=> Diphosphate + Dephospho-CoA (R03035, EC 2.7.7.3). Catalysed by pantetheine-phosphate adenylyltransferase: coaD (LLJ08_01275).
5) Dephospho-CoA <=> CoA. ATP + Dephospho-CoA <=> ADP + CoA (R00130, EC 2.7.1.24). Catalysed by dephospho-CoA kinase: coaE (LLJ08_15895).

## Reaction sequence 37
1) Glycine + Lipoylprotein <=> [Protein]-S8-aminomethyldihydrolipoyllysine + CO2 (R03425, EC 1.4.4.2). Catalysed by glycine cleavage system P protein (glycine dehydrogenase): gcvP (LLJ08_00935).
2) [Protein]-S8-aminomethyldihydrolipoyllysine + Tetrahydrofolate <=> Dihydrolipoylprotein + 5,10-Methylenetetrahydrofolate + Ammonia (R04125, EC 2.1.2.10). Catalysed by glycine cleavage system T protein (aminomethyltransferase): gcvT (LLJ08_00925).
3) Dihydrolipoylprotein <=> Lipoylprotein. Dihydrolipoylprotein + NAD+ <=> Lipoylprotein + NADH + H+ (R03815, EC 1.8.1.4). Catalysed by dihydrolipoyl dehydrogenase: lpdA.
4) From the substrate of step 2: Glycine + Tetrahydrofolate <=> Ammonia + 5,10-Methylenetetrahydrofolate. Glycine + Tetrahydrofolate + NAD+ <=> 5,10-Methylenetetrahydrofolate + Ammonia + CO2 + NADH + H+ (R01221, EC 1.4.1.27). Catalysed by glycine cleavage system P protein (glycine dehydrogenase): gcvP; dihydrolipoyl dehydrogenase: lpdA; glycine cleavage system T protein (aminomethyltransferase): gcvT; glycine cleavage system H protein: gcvH (LLJ08_00930), LLJ08_19695.

## Reaction sequence 38
1) Nitrate <=> Nitrite. Reaction R00798 (LLJ08_16710, narH, narI, napA), as in step 1 of reaction sequence 32. Alternatively: Nitrate + Hydroquinone <=> Nitrite + Quinone + H2O (R09497, EC 1.7.5.1). Catalysed by nitrate reductase / nitrite oxidoreductase, alpha subunit: LLJ08_16710; nitrate reductase / nitrite oxidoreductase, beta subunit: narH; nitrate reductase gamma subunit: narI. Alternatively: Reaction R03071 (napA), as in the alternative to step 1 of reaction sequence 32.
2) Nitrite <=> Ammonia. Ammonia + 3 NAD+ + 2 H2O <=> Nitrite + 3 NADH + 3 H+ (R00787, EC 1.7.1.15, 1.7.1.4). Catalysed by nitrite reductase (NADH) large subunit: nirB (LLJ08_11500); nitrite reductase (NADH) small subunit: nirD (LLJ08_11505); nitrite reductase [NAD(P)H] small subunit: nirD (LLJ08_08610); nitrite reductase [NAD(P)H] large subunit: nirB (LLJ08_08615).

## Reaction sequence 39
1) Catechol <=> cis,cis-Muconate. Catechol + Oxygen <=> cis,cis-Muconate (R00817, EC 1.13.11.1). Catalysed by catechol 1,2-dioxygenase: catA (LLJ08_12910).
2) cis,cis-Muconate <=> (S)-5-Oxo-2,5-dihydrofuran-2-acetate (R06989, EC 5.5.1.1). Catalysed by muconate cycloisomerase: LLJ08_12920.
3) (S)-5-Oxo-2,5-dihydrofuran-2-acetate <=> 2-Oxo-2,3-dihydrofuran-5-acetate (R06990, EC 5.3.3.4). Catalysed by muconolactone D-isomerase: catC (LLJ08_12915).
4) 2-Oxo-2,3-dihydrofuran-5-acetate <=> 3-Oxoadipate. 2-Oxo-2,3-dihydrofuran-5-acetate + H2O <=> 3-Oxoadipate (R02991, EC 3.1.1.24). Catalysed by 3-oxoadipate enol-lactonase: pcaD (LLJ08_14900).

## Reaction sequence 40
1) Octanoyl-[acp] <=> [Lipoyl-carrier protein E2]-N6-octanoyl-L-lysine. Octanoyl-[acp] + Lipoyl-carrier protein E2 <=> [Lipoyl-carrier protein E2]-N6-octanoyl-L-lysine + Acyl-carrier protein (R12427, EC 2.3.1.181). Catalysed by lipoyl(octanoyl) transferase: lipB (LLJ08_02515).
2) [Lipoyl-carrier protein E2]-N6-octanoyl-L-lysine <=> Enzyme N6-(dihydrolipoyl)lysine. [Lipoyl-carrier protein E2]-N6-octanoyl-L-lysine + [Fe-S] cluster scaffold protein carrying a [4Fe-4S]2+ cluster + 2 S-Adenosyl-L-methionine + 2 Reduced [2Fe-2S] ferredoxin + 8 H+ <=> Enzyme N6-(dihydrolipoyl)lysine + [Fe-S] cluster scaffold protein + 2 Hydrogen sulfide + 4 Fe2+ + 2 L-Methionine + 2 5'-Deoxyadenosine + 2 Oxidized [2Fe-2S] ferredoxin (R12423, EC 2.8.1.8). Catalysed by lipoyl synthase: lipA (LLJ08_02520).
3) From the substrate of step 1: Octanoyl-[acp] <=> [Glycine cleavage system H]-N6-octanoyl-L-lysine. Octanoyl-[acp] + Glycine cleavage system H <=> [Glycine cleavage system H]-N6-octanoyl-L-lysine + Acyl-carrier protein (R12428, EC 2.3.1.181). Catalysed by lipoyl(octanoyl) transferase: lipB.
4) [Glycine cleavage system H]-N6-octanoyl-L-lysine <=> Dihydrolipoylprotein. [Glycine cleavage system H]-N6-octanoyl-L-lysine + [Fe-S] cluster scaffold protein carrying a [4Fe-4S]2+ cluster + 2 S-Adenosyl-L-methionine + 2 Reduced [2Fe-2S] ferredoxin + 8 H+ <=> Dihydrolipoylprotein + [Fe-S] cluster scaffold protein + 2 Hydrogen sulfide + 4 Fe2+ + 2 L-Methionine + 2 5'-Deoxyadenosine + 2 Oxidized [2Fe-2S] ferredoxin (R12424, EC 2.8.1.8). Catalysed by lipoyl synthase: lipA.

## Reaction sequence 41
1) GMP <=> Guanosine. GMP + H2O <=> Guanosine + Orthophosphate (R01227, EC 3.1.3.5, 3.1.3.-). Catalysed by 5'/3'-nucleotidase: surE; GMP/IMP 5'-nucleotidase: yrfG.
2) Guanosine <=> Guanine. Guanosine + Orthophosphate <=> Guanine + alpha-D-Ribose 1-phosphate (R02147, EC 2.4.2.1). Catalysed by purine-nucleoside/S-methyl-5'-thioadenosine phosphorylase / adenosine deaminase: pgeF; purine/pyrimidine-nucleoside phosphorylase: LLJ08_11980.
3) Guanine <=> Xanthine. Guanine + H2O <=> Xanthine + Ammonia (R01676, EC 3.5.4.3). Catalysed by guanine deaminase: guaD (LLJ08_05165).
4) Xanthine <=> Urate. Reaction R02103 (LLJ08_16540, xdhA, xdhB, LLJ08_16550), as in step 7 of reaction sequence 24.

## Reaction sequence 42
1) 3-Phospho-D-glycerate <=> 3-Phosphonooxypyruvate. 3-Phospho-D-glycerate + NAD+ <=> 3-Phosphonooxypyruvate + NADH + H+ (R01513, EC 1.1.1.95). Catalysed by D-3-phosphoglycerate dehydrogenase / 2-oxoglutarate reductase: serA (LLJ08_18620).
2) 3-Phosphonooxypyruvate <=> O-Phospho-L-serine. O-Phospho-L-serine + 2-Oxoglutarate <=> 3-Phosphonooxypyruvate + L-Glutamate (R04173, EC 2.6.1.52). Catalysed by phosphoserine aminotransferase: serC.
3) O-Phospho-L-serine <=> L-Serine. O-Phospho-L-serine + H2O <=> L-Serine + Orthophosphate (R00582, EC 3.1.3.3). Catalysed by phosphoserine phosphatase: serB (LLJ08_02365); phosphoserine / homoserine phosphotransferase: thrH (LLJ08_11115).

## Reaction sequence 43
1) Chorismate <=> Prephenate (R01715, EC 5.4.99.5). Catalysed by chorismate mutase / prephenate dehydratase: pheA (LLJ08_09555).
2) Prephenate <=> Phenylpyruvate. Prephenate <=> Phenylpyruvate + H2O + CO2 (R01373, EC 4.2.1.51). Catalysed by chorismate mutase / prephenate dehydratase: pheA.
3) Phenylpyruvate <=> L-Phenylalanine. L-Phenylalanine + 2-Oxoglutarate <=> Phenylpyruvate + L-Glutamate (R00694, EC 2.6.1.1, 2.6.1.57, 2.6.1.9). Catalysed by aspartate aminotransferase: LLJ08_03515; histidinol-phosphate aminotransferase: hisC; aromatic-amino-acid transaminase: LLJ08_05580.

## Reaction sequence 44
1) Dimethylallyl diphosphate + Isopentenyl diphosphate <=> Geranyl diphosphate. Dimethylallyl diphosphate + Isopentenyl diphosphate <=> Diphosphate + Geranyl diphosphate (R01658, EC 2.5.1.1). Catalysed by geranylgeranyl diphosphate synthase, type II: LLJ08_02040, LLJ08_02825.
2) Geranyl diphosphate + Isopentenyl diphosphate <=> trans,trans-Farnesyl diphosphate. Geranyl diphosphate + Isopentenyl diphosphate <=> Diphosphate + trans,trans-Farnesyl diphosphate (R02003, EC 2.5.1.10). Catalysed by geranylgeranyl diphosphate synthase, type II: LLJ08_02040, LLJ08_02825.
3) trans,trans-Farnesyl diphosphate + Isopentenyl diphosphate <=> Geranylgeranyl diphosphate. trans,trans-Farnesyl diphosphate + Isopentenyl diphosphate <=> Diphosphate + Geranylgeranyl diphosphate (R02061, EC 2.5.1.29). Catalysed by geranylgeranyl diphosphate synthase, type II: LLJ08_02040, LLJ08_02825.

## Reaction sequence 45 (genes listed for only part of it)
1) IMP <=> N6-(1,2-Dicarboxyethyl)-AMP. Reaction R01135.
2) N6-(1,2-Dicarboxyethyl)-AMP <=> AMP. N6-(1,2-Dicarboxyethyl)-AMP <=> Fumarate + AMP (R01083, EC 4.3.2.2). Catalysed by adenylosuccinate lyase: purB.
3) AMP <=> ADP. ATP + AMP <=> 2 ADP (R00127, EC 2.7.4.3). Catalysed by adenylate kinase: adk (LLJ08_06950).
4) ADP <=> ATP. ATP + NDP <=> ADP + Nucleoside triphosphate (R00331, EC 2.7.4.6). Catalysed by nucleoside-diphosphate kinase: ndk.

## Reaction sequence 46 (genes listed for only part of it)
1) L-Valine <=> 3-Methyl-2-oxobutanoic acid. Reaction R01214 (ilvE), as in step 5 of reaction sequence 3.
2) 3-Methyl-2-oxobutanoic acid <=> 2-Dehydropantoate. 5,10-Methylenetetrahydrofolate + 3-Methyl-2-oxobutanoic acid + H2O <=> Tetrahydrofolate + 2-Dehydropantoate (R01226, EC 2.1.2.11). Catalysed by 3-methyl-2-oxobutanoate hydroxymethyltransferase: panB (LLJ08_04105).
3) 2-Dehydropantoate <=> (R)-Pantoate. Reaction R02472.
4) New starting compound: L-Aspartate <=> beta-Alanine. Reaction R00489.
5) (R)-Pantoate + beta-Alanine <=> Pantothenate. ATP + (R)-Pantoate + beta-Alanine <=> AMP + Diphosphate + Pantothenate (R02473, EC 6.3.2.1). Catalysed by pantoate--beta-alanine ligase: panC (LLJ08_04100).

## Reaction sequence 47
1) alpha-D-Glucose <=> alpha-D-Glucose 6-phosphate. Reaction R01786 (LLJ08_07250, LLJ08_08435), as in step 1 of reaction sequence 18.
2) alpha-D-Glucose 6-phosphate <=> D-Glucose 1-phosphate. D-Glucose 1-phosphate <=> alpha-D-Glucose 6-phosphate (R00959, EC 5.4.2.2). Catalysed by phosphoglucomutase: pgm (LLJ08_00190); phosphomannomutase / phosphoglucomutase: algC (LLJ08_18280).
3) D-Glucose 1-phosphate <=> UDP-glucose. UTP + D-Glucose 1-phosphate <=> Diphosphate + UDP-glucose (R00289, EC 2.7.7.9). Catalysed by UTP--glucose-1-phosphate uridylyltransferase: galU (LLJ08_10625).

## Reaction sequence 48
1) Choline <=> Betaine aldehyde. Choline + Acceptor <=> Betaine aldehyde + Reduced acceptor (R01025, EC 1.1.99.1). Catalysed by choline dehydrogenase: betA (LLJ08_12620).
2) Betaine aldehyde <=> Betaine. Betaine aldehyde + NAD+ + H2O <=> Betaine + NADH + 2 H+ (R02565, EC 1.2.1.8). Catalysed by betaine-aldehyde dehydrogenase: betB (LLJ08_12625). Alternatively: Betaine aldehyde + NADP+ + H2O <=> Betaine + NADPH + 2 H+ (R02566, EC 1.2.1.8). Catalysed by betaine-aldehyde dehydrogenase: betB.

## Reaction sequence 49 (genes listed for only part of it)
1) 3-Methyl-2-oxobutanoic acid + Acetyl-CoA <=> alpha-Isopropylmalate. Reaction R01213.
2) alpha-Isopropylmalate => (2R,3S)-3-Isopropylmalate. alpha-Isopropylmalate <=> 2-Isopropylmaleate + H2O (R03968, EC 4.2.1.33). Catalysed by 3-isopropylmalate/(R)-2-methylmalate dehydratase large subunit: leuC (LLJ08_12405); 3-isopropylmalate/(R)-2-methylmalate dehydratase small subunit: leuD (LLJ08_12400). Then: (2R,3S)-3-Isopropylmalate <=> 2-Isopropylmaleate + H2O (R04001, EC 4.2.1.33). Catalysed by 3-isopropylmalate/(R)-2-methylmalate dehydratase large subunit: leuC; 3-isopropylmalate/(R)-2-methylmalate dehydratase small subunit: leuD.
3) (2R,3S)-3-Isopropylmalate <=> 4-Methyl-2-oxopentanoate. (2R,3S)-3-Isopropylmalate + NAD+ <=> (2S)-2-Isopropyl-3-oxosuccinate + NADH + H+ (R04426, EC 1.1.1.85). Catalysed by 3-isopropylmalate dehydrogenase: leuB (LLJ08_12395). Then: 4-Methyl-2-oxopentanoate + CO2 <=> (2S)-2-Isopropyl-3-oxosuccinate (R01652). Non-enzymatic.

## Reaction sequence 50
1) Carbamoyl phosphate + L-Ornithine <=> L-Citrulline. Carbamoyl phosphate + L-Ornithine <=> Orthophosphate + L-Citrulline (R01398, EC 2.1.3.3). Catalysed by ornithine carbamoyltransferase: argF (LLJ08_05560).
2) L-Citrulline + L-Aspartate <=> N-(L-Arginino)succinate. ATP + L-Citrulline + L-Aspartate <=> AMP + Diphosphate + N-(L-Arginino)succinate (R01954, EC 6.3.4.5). Catalysed by argininosuccinate synthase: LLJ08_15165.
3) N-(L-Arginino)succinate <=> L-Arginine + Fumarate. N-(L-Arginino)succinate <=> Fumarate + L-Arginine (R01086, EC 4.3.2.1). Catalysed by argininosuccinate lyase: argH (LLJ08_18015).

## Reaction sequence 51
1) D-Glucose 1-phosphate <=> dTDP-glucose. dTTP + D-Glucose 1-phosphate <=> Diphosphate + dTDP-glucose (R02328, EC 2.7.7.24). Catalysed by glucose-1-phosphate thymidylyltransferase: rfbA (LLJ08_20415).
2) dTDP-glucose <=> dTDP-4-oxo-6-deoxy-D-glucose. dTDP-glucose <=> dTDP-4-oxo-6-deoxy-D-glucose + H2O (R06513, EC 4.2.1.46). Catalysed by dTDP-glucose 4,6-dehydratase: rfbB (LLJ08_20410).
3) dTDP-4-oxo-6-deoxy-D-glucose <=> dTDP-4-dehydro-beta-L-rhamnose (R06514, EC 5.1.3.13). Catalysed by dTDP-4-dehydrorhamnose 3,5-epimerase: rfbC (LLJ08_20420).

Name of this pathway: Metabolic pathways - Stutzerimonas chloritidismutans
KEGG pathway pchl01100
